# Carbon metabolism - Micromonospora chalcea
KEGG pathway mchl01200
Organism: Micromonospora chalcea (Prokaryotes > Bacteria > Actinomycetota > Micromonospora)
Genes are placed on KEGG's reference pathway by orthology. The organism may not use every step.
Class: Pathway map

Carbon metabolism is the most basic aspect of life. This map presents an overall view of central carbon metabolism, where the number of carbons is shown for each compound denoted by a circle, excluding a cofactor (CoA, CoM, THF, or THMPT) that is replaced by an asterisk. The map contains carbon utilization pathways of glycolysis (map00010), pentose phosphate pathway (map00030), and citrate cycle (map00020), and six known carbon fixation pathways (map00710 and map00720) as well as some pathways of methane metabolism (map00680). The six carbon fixation pathways are: (1) reductive pentose phosphate cycle (Calvin cycle) in plants and cyanobacteria that perform oxygenic photosynthesis, (2) reductive citrate cycle in photosynthetic green sulfur bacteria and some chemolithoautotrophs, (3) 3-hydroxypropionate bi-cycle in photosynthetic green nonsulfur bacteria, two variants of 4-hydroxybutyrate pathways in Crenarchaeota called (4) hydroxypropionate-hydroxybutyrate cycle and (5) dicarboxylate-hydroxybutyrate cycle, and (6) reductive acetyl-CoA pathway in methanogenic bacteria.

## Pentose phosphate pathway (Pentose phosphate cycle) (module M00004, complete in this genome)
(1) beta-D-Glucose 6-phosphate => D-Glucono-1,5-lactone 6-phosphate. beta-D-Glucose 6-phosphate + NADP+ <=> D-Glucono-1,5-lactone 6-phosphate + NADPH + H+ (R02736, EC 1.1.1.363, 1.1.1.49). Catalysed by glucose-6-phosphate 1-dehydrogenase: zwf (PVK74_11725). Alternatively: beta-D-Glucose 6-phosphate + NAD+ <=> D-Glucono-1,5-lactone 6-phosphate + NADH + H+ (R10907, EC 1.1.1.363). Catalysed by glucose-6-phosphate 1-dehydrogenase: zwf.
(2) D-Glucono-1,5-lactone 6-phosphate => 6-Phospho-D-gluconate. D-Glucono-1,5-lactone 6-phosphate + H2O <=> 6-Phospho-D-gluconate (R02035, EC 3.1.1.31). Catalysed by 6-phosphogluconolactonase: pgl (PVK74_11735); 6-phosphogluconolactonase: PVK74_15540.
(3) 6-Phospho-D-gluconate => D-Ribulose 5-phosphate. 6-Phospho-D-gluconate + NADP+ <=> D-Ribulose 5-phosphate + CO2 + NADPH + H+ (R01528, EC 1.1.1.44). Catalysed by 6-phosphogluconate dehydrogenase: gndA (PVK74_14430), gnd (PVK74_21075). Alternatively: 6-Phospho-D-gluconate + NAD+ <=> D-Ribulose 5-phosphate + CO2 + NADH + H+ (R10221, EC 1.1.1.343). Catalysed by 6-phosphogluconate dehydrogenase: gndA, gnd.
(4) D-Ribulose 5-phosphate <=> D-Xylulose 5-phosphate (R01529, EC 5.1.3.1). Catalysed by ribulose-phosphate 3-epimerase: rpe (PVK74_02530).
(5) From the product of step 3: D-Ribulose 5-phosphate <=> D-Ribose 5-phosphate. D-Ribose 5-phosphate <=> D-Ribulose 5-phosphate (R01056, EC 5.3.1.6). Catalysed by ribose 5-phosphate isomerase B: PVK74_14970.
(6) D-Ribose 5-phosphate + D-Xylulose 5-phosphate <=> Sedoheptulose 7-phosphate + D-Glyceraldehyde 3-phosphate. Sedoheptulose 7-phosphate + D-Glyceraldehyde 3-phosphate <=> D-Ribose 5-phosphate + D-Xylulose 5-phosphate (R01641, EC 2.2.1.1). Catalysed by transketolase: PVK74_06755, tkt (PVK74_11710), PVK74_20340.
(7) Sedoheptulose 7-phosphate + D-Glyceraldehyde 3-phosphate <=> D-Erythrose 4-phosphate + D-Fructose 6-phosphate (R08575, EC 2.2.1.2). Catalysed by transaldolase: tal (PVK74_11715).
(8) D-Erythrose 4-phosphate + D-Xylulose 5-phosphate <=> D-Fructose 6-phosphate + D-Glyceraldehyde 3-phosphate. D-Fructose 6-phosphate + D-Glyceraldehyde 3-phosphate <=> D-Erythrose 4-phosphate + D-Xylulose 5-phosphate (R01067, EC 2.2.1.1). Catalysed by transketolase: PVK74_06755, tkt, PVK74_20340.
(9) D-Fructose 6-phosphate <=> alpha-D-Glucose 6-phosphate. alpha-D-Glucose 6-phosphate <=> D-Fructose 6-phosphate (R13199, EC 5.3.1.9). Catalysed by glucose-6-phosphate isomerase: pgi (PVK74_08190), PVK74_11720.
(10) alpha-D-Glucose 6-phosphate <=> beta-D-Glucose 6-phosphate (R02739, EC 5.3.1.9). Catalysed by glucose-6-phosphate isomerase: pgi, PVK74_11720.

## Glycolysis (Embden-Meyerhof pathway), glucose => pyruvate (module M00001, complete in this genome)
(1) alpha-D-Glucose => alpha-D-Glucose 6-phosphate. ATP + alpha-D-Glucose <=> ADP + alpha-D-Glucose 6-phosphate (R01786, EC 2.7.1.2). Catalysed by glucokinase: PVK74_03630, PVK74_11035, PVK74_12860, PVK74_19040, PVK74_27905. Alternatively: Polyphosphate + alpha-D-Glucose <=> Polyphosphate + alpha-D-Glucose 6-phosphate (R02189, EC 2.7.1.63). Catalysed by polyphosphate glucokinase: PVK74_18265.
(2) alpha-D-Glucose 6-phosphate <=> D-Fructose 6-phosphate. Reaction R13199 (pgi, PVK74_11720), as in step 9 of module M00004.
(3) D-Fructose 6-phosphate => D-Fructose 1,6-bisphosphate. ATP + D-Fructose 6-phosphate <=> ADP + D-Fructose 1,6-bisphosphate (R00756, EC 2.7.1.11). Catalysed by ATP-dependent phosphofructokinase / diphosphate-dependent phosphofructokinase: PVK74_12800.
(4) D-Fructose 1,6-bisphosphate <=> Glycerone phosphate + D-Glyceraldehyde 3-phosphate (R01068, EC 4.1.2.13). Catalysed by fructose-bisphosphate aldolase, class II: fbaA (PVK74_21955).
(5) Glycerone phosphate <=> D-Glyceraldehyde 3-phosphate. D-Glyceraldehyde 3-phosphate <=> Glycerone phosphate (R01015, EC 5.3.1.1). Catalysed by triosephosphate isomerase (TIM): tpiA (PVK74_11750).
(6) D-Glyceraldehyde 3-phosphate <=> 3-Phospho-D-glyceroyl phosphate. D-Glyceraldehyde 3-phosphate + Orthophosphate + NAD+ <=> 3-Phospho-D-glyceroyl phosphate + NADH + H+ (R01061, EC 1.2.1.12). Catalysed by glyceraldehyde 3-phosphate dehydrogenase (phosphorylating): gap (PVK74_11760).
(7) 3-Phospho-D-glyceroyl phosphate <=> 3-Phospho-D-glycerate. ATP + 3-Phospho-D-glycerate <=> ADP + 3-Phospho-D-glyceroyl phosphate (R01512, EC 2.7.2.3). Catalysed by phosphoglycerate kinase: PVK74_11755.
(8) 3-Phospho-D-glycerate <=> 2-Phospho-D-glycerate. 2-Phospho-D-glycerate <=> 3-Phospho-D-glycerate (R01518, EC 5.4.2.11). Catalysed by 2,3-bisphosphoglycerate-dependent phosphoglycerate mutase: PVK74_18520.
(9) 2-Phospho-D-glycerate <=> Phosphoenolpyruvate. 2-Phospho-D-glycerate <=> Phosphoenolpyruvate + H2O (R00658, EC 4.2.1.11). Catalysed by enolase 1/2/3: eno (PVK74_25715).
(10) Phosphoenolpyruvate => Pyruvate. ATP + Pyruvate <=> ADP + Phosphoenolpyruvate (R00200, EC 2.7.1.40). Catalysed by pyruvate kinase: pyk (PVK74_12090).

## Citrate cycle (TCA cycle, Krebs cycle) (module M00009, complete in this genome)
(1) Acetyl-CoA + Oxaloacetate <=> Citrate. Citrate + CoA <=> Acetyl-CoA + H2O + Oxaloacetate (R00351, EC 2.3.3.1). Catalysed by citrate synthase: PVK74_04485, PVK74_23660.
(2) Citrate => Isocitrate. Citrate <=> cis-Aconitate + H2O (R01325, EC 4.2.1.3). Catalysed by aconitate hydratase: PVK74_11440. Then: Isocitrate <=> cis-Aconitate + H2O (R01900, EC 4.2.1.3). Catalysed by aconitate hydratase: PVK74_11440. Alternatively: Citrate <=> Isocitrate (R01324, EC 4.2.1.3). Catalysed by aconitate hydratase: PVK74_11440.
(3) Isocitrate => 2-Oxoglutarate. Isocitrate + NADP+ <=> Oxalosuccinate + NADPH + H+ (R01899, EC 1.1.1.42). Catalysed by isocitrate dehydrogenase: PVK74_17080. Then: Oxalosuccinate <=> 2-Oxoglutarate + CO2 (R00268, EC 1.1.1.42). Catalysed by isocitrate dehydrogenase: PVK74_17080. Alternatively: Isocitrate + NADP+ <=> 2-Oxoglutarate + CO2 + NADPH + H+ (R00267, EC 1.1.1.42). Catalysed by isocitrate dehydrogenase: PVK74_17080.
(4) 2-Oxoglutarate + Enzyme N6-(lipoyl)lysine => [Dihydrolipoyllysine-residue succinyltransferase] S-succinyldihydrolipoyllysine. 2-Oxoglutarate + Thiamin diphosphate <=> 3-Carboxy-1-hydroxypropyl-ThPP + CO2 (R00621, EC 1.2.4.2). Catalysed by multifunctional 2-oxoglutarate metabolism enzyme: PVK74_16340. Then: 3-Carboxy-1-hydroxypropyl-ThPP + Enzyme N6-(lipoyl)lysine <=> [Dihydrolipoyllysine-residue succinyltransferase] S-succinyldihydrolipoyllysine + Thiamin diphosphate (R03316, EC 1.2.4.2). Catalysed by multifunctional 2-oxoglutarate metabolism enzyme: PVK74_16340. Alternatively: 2-Oxoglutarate + Enzyme N6-(lipoyl)lysine <=> [Dihydrolipoyllysine-residue succinyltransferase] S-succinyldihydrolipoyllysine + CO2 (R01700, EC 1.2.4.2). Catalysed by multifunctional 2-oxoglutarate metabolism enzyme: PVK74_16340.
(5) [Dihydrolipoyllysine-residue succinyltransferase] S-succinyldihydrolipoyllysine => Succinyl-CoA + Enzyme N6-(dihydrolipoyl)lysine. Succinyl-CoA + Enzyme N6-(dihydrolipoyl)lysine <=> CoA + [Dihydrolipoyllysine-residue succinyltransferase] S-succinyldihydrolipoyllysine (R02570, EC 2.3.1.61). Catalysed by multifunctional 2-oxoglutarate metabolism enzyme: PVK74_16340.
(6) Enzyme N6-(dihydrolipoyl)lysine => Enzyme N6-(lipoyl)lysine. Enzyme N6-(dihydrolipoyl)lysine + NAD+ <=> Enzyme N6-(lipoyl)lysine + NADH + H+ (R07618, EC 1.8.1.4). Catalysed by dihydrolipoyl dehydrogenase: lpdA (PVK74_13130).
Alternative to steps 4-5: 2-Oxoglutarate <=> Succinyl-CoA. 2 Reduced ferredoxin + Succinyl-CoA + CO2 + 2 H+ <=> 2 Oxidized ferredoxin + 2-Oxoglutarate + CoA (R01197, EC 1.2.7.11, 1.2.7.3). Catalysed by 2-oxoglutarate/2-oxoacid ferredoxin oxidoreductase subunit alpha: PVK74_24475; 2-oxoglutarate/2-oxoacid ferredoxin oxidoreductase subunit beta: PVK74_24470.
(7) Succinyl-CoA <=> Succinate. ATP + Succinate + CoA <=> ADP + Orthophosphate + Succinyl-CoA (R00405, EC 6.2.1.5). Catalysed by succinyl-CoA synthetase alpha subunit: sucD (PVK74_17160); succinyl-CoA synthetase beta subunit: sucC (PVK74_17165).
(8) Succinate <=> Fumarate. Quinone + Succinate <=> Hydroquinone + Fumarate (R02164, EC 1.3.5.1). Catalysed by succinate dehydrogenase flavoprotein subunit: PVK74_01560, PVK74_16900; succinate dehydrogenase iron-sulfur subunit: PVK74_01555, PVK74_16905; succinate dehydrogenase cytochrome b subunit: PVK74_01565.
(9) Fumarate <=> (S)-Malate. (S)-Malate <=> Fumarate + H2O (R01082, EC 4.2.1.2). Catalysed by fumarate hydratase, class I: PVK74_19215; fumarate hydratase, class II: PVK74_19205.
(10) (S)-Malate <=> Oxaloacetate. (S)-Malate + NAD+ <=> Oxaloacetate + NADH + H+ (R00342, EC 1.1.1.37). Catalysed by malate dehydrogenase: PVK74_17090.

## Glycine cleavage system (module M00621, complete in this genome)
(1) Glycine + Lipoylprotein <=> [Protein]-S8-aminomethyldihydrolipoyllysine + CO2 (R03425, EC 1.4.4.2). Catalysed by glycine cleavage system P protein (glycine dehydrogenase): gcvP (PVK74_06320).
(2) [Protein]-S8-aminomethyldihydrolipoyllysine + Tetrahydrofolate <=> Dihydrolipoylprotein + 5,10-Methylenetetrahydrofolate + Ammonia (R04125, EC 2.1.2.10). Catalysed by glycine cleavage system T protein (aminomethyltransferase): gcvT (PVK74_13115), gcvT (PVK74_30720).
(3) Dihydrolipoylprotein => Lipoylprotein. Dihydrolipoylprotein + NAD+ <=> Lipoylprotein + NADH + H+ (R03815, EC 1.8.1.4). Catalysed by dihydrolipoyl dehydrogenase: lpdA.
(4) From the substrate of step 2: Glycine + Tetrahydrofolate => Ammonia + 5,10-Methylenetetrahydrofolate. Glycine + Tetrahydrofolate + NAD+ <=> 5,10-Methylenetetrahydrofolate + Ammonia + CO2 + NADH + H+ (R01221, EC 1.4.1.27). Catalysed by glycine cleavage system P protein (glycine dehydrogenase): gcvP; dihydrolipoyl dehydrogenase: lpdA; glycine cleavage system T protein (aminomethyltransferase): gcvT; glycine cleavage system H protein: gcvH (PVK74_06370), gcvH (PVK74_30725).

## Phosphate acetyltransferase-acetate kinase pathway, acetyl-CoA => acetate (module M00579, complete in this genome)
(1) Acetyl-CoA <=> Acetyl phosphate. Acetyl-CoA + Orthophosphate <=> CoA + Acetyl phosphate (R00230, EC 2.3.1.8). Catalysed by phosphate acetyltransferase: pta (PVK74_16360).
(2) Acetyl phosphate <=> Acetate. ATP + Acetate <=> ADP + Acetyl phosphate (R00315, EC 2.7.2.1). Catalysed by acetate kinase: PVK74_16365.

## Reductive pentose phosphate cycle (Calvin cycle) (module M00165, partly present)
(1) CO2 + D-Ribulose 1,5-bisphosphate => 3-Phospho-D-glycerate. Reaction R00024. No gene is listed for this step.
(2) 3-Phospho-D-glycerate <=> 3-Phospho-D-glyceroyl phosphate. Reaction R01512 (PVK74_11755), as in step 7 of module M00001.
(3) 3-Phospho-D-glyceroyl phosphate <=> D-Glyceraldehyde 3-phosphate. Reaction R01061 (gap), as in step 6 of module M00001.
(4) D-Glyceraldehyde 3-phosphate <=> Glycerone phosphate. Reaction R01015 (tpiA), as in step 5 of module M00001.
(5) D-Glyceraldehyde 3-phosphate + Glycerone phosphate <=> D-Fructose 1,6-bisphosphate. Reaction R01068 (fbaA), as in step 4 of module M00001.
(6) D-Fructose 1,6-bisphosphate => D-Fructose 6-phosphate. D-Fructose 1,6-bisphosphate + H2O <=> D-Fructose 6-phosphate + Orthophosphate (R00762, EC 3.1.3.11). Catalysed by fructose-1,6-bisphosphatase II: glpX (PVK74_25610).
(7) D-Fructose 6-phosphate + D-Glyceraldehyde 3-phosphate <=> D-Erythrose 4-phosphate + D-Xylulose 5-phosphate. Reaction R01067 (PVK74_06755, tkt, PVK74_20340), as in step 8 of module M00004.
(8) D-Erythrose 4-phosphate + Glycerone phosphate => Sedoheptulose 1,7-bisphosphate. Sedoheptulose 1,7-bisphosphate <=> Glycerone phosphate + D-Erythrose 4-phosphate (R01829, EC 4.1.2.13). Catalysed by fructose-bisphosphate aldolase, class II: fbaA.
(9) From the product of step 7: D-Erythrose 4-phosphate + D-Fructose 6-phosphate <=> Sedoheptulose 7-phosphate + D-Glyceraldehyde 3-phosphate. Reaction R08575 (tal), as in step 7 of module M00004.
(10) From the product of step 8: Sedoheptulose 1,7-bisphosphate => Sedoheptulose 7-phosphate. Reaction R01845. No gene is listed for this step.
(11) Sedoheptulose 7-phosphate + D-Glyceraldehyde 3-phosphate <=> D-Ribose 5-phosphate + D-Xylulose 5-phosphate. Reaction R01641 (PVK74_06755, tkt, PVK74_20340), as in step 6 of module M00004.
(12) D-Ribose 5-phosphate <=> D-Ribulose 5-phosphate. Reaction R01056 (PVK74_14970), as in step 5 of module M00004.
(13) From the product of step 11: D-Xylulose 5-phosphate <=> D-Ribulose 5-phosphate. Reaction R01529 (rpe), as in step 4 of module M00004.
(14) D-Ribulose 5-phosphate => D-Ribulose 1,5-bisphosphate. Reaction R01523. No gene is listed for this step.

## Reductive citrate cycle (Arnon-Buchanan cycle) (module M00173, partly present)
(1) Acetyl-CoA <=> Pyruvate. 2 Reduced ferredoxin + Acetyl-CoA + CO2 + 2 H+ <=> 2 Oxidized ferredoxin + Pyruvate + CoA (R01196, EC 1.2.7.11). Catalysed by 2-oxoglutarate/2-oxoacid ferredoxin oxidoreductase subunit alpha: PVK74_24475; 2-oxoglutarate/2-oxoacid ferredoxin oxidoreductase subunit beta: PVK74_24470.
(2) Pyruvate => Phosphoenolpyruvate. ATP + Pyruvate + Orthophosphate <=> AMP + Phosphoenolpyruvate + Diphosphate (R00206, EC 2.7.9.1). Catalysed by pyruvate, orthophosphate dikinase: ppdK (PVK74_02715), ppdK (PVK74_14320).
(3) Phosphoenolpyruvate => Oxaloacetate. Orthophosphate + Oxaloacetate <=> H2O + Phosphoenolpyruvate + CO2 (R00345, EC 4.1.1.31). Catalysed by phosphoenolpyruvate carboxylase: ppc (PVK74_25665).
(4) Oxaloacetate <=> (S)-Malate. Reaction R00342 (PVK74_17090), as in step 10 of module M00009.
(5) (S)-Malate <=> Fumarate. Reaction R01082 (PVK74_19215, PVK74_19205), as in step 9 of module M00009.
(6) Fumarate <=> Succinate. Reaction R02164 (PVK74_01560, PVK74_16900, PVK74_01555, PVK74_16905, PVK74_01565), as in step 8 of module M00009.
(7) Succinate <=> Succinyl-CoA. Reaction R00405 (sucD, sucC), as in step 7 of module M00009.
(8) Succinyl-CoA <=> 2-Oxoglutarate. Reaction R01197 (PVK74_24475, PVK74_24470), as in the alternative to steps 4-5 of module M00009.
(9) 2-Oxoglutarate <=> Isocitrate. Reaction R00267 (PVK74_17080), as in step 3 of module M00009.
(10) Isocitrate => cis-Aconitate. Reaction R01900 (PVK74_11440), as in step 2 of module M00009.
(11) cis-Aconitate => Citrate. Reaction R01325 (PVK74_11440), as in step 2 of module M00009.
(12) Citrate => (3S)-Citryl-CoA. Reaction R01322. No gene is listed for this step.
(13) (3S)-Citryl-CoA => Oxaloacetate + Acetyl-CoA. Reaction R00354. No gene is listed for this step.

## Semi-phosphorylative Entner-Doudoroff pathway, gluconate => glycerate-3P (module M00308, partly present)
(1) D-Gluconic acid => 2-Dehydro-3-deoxy-D-gluconate. Reaction R01538. No gene is listed for this step.
(2) 2-Dehydro-3-deoxy-D-gluconate => 2-Dehydro-3-deoxy-6-phospho-D-gluconate. ATP + 2-Dehydro-3-deoxy-D-gluconate <=> ADP + 2-Dehydro-3-deoxy-6-phospho-D-gluconate (R01541, EC 2.7.1.45). Catalysed by 2-dehydro-3-deoxygluconokinase: PVK74_07915.
(3) 2-Dehydro-3-deoxy-6-phospho-D-gluconate <=> D-Glyceraldehyde 3-phosphate + Pyruvate (R05605, EC 4.1.2.14). Catalysed by 2-dehydro-3-deoxyphosphogluconate aldolase / (4S)-4-hydroxy-2-oxoglutarate aldolase: PVK74_07910.
(4) D-Glyceraldehyde 3-phosphate <=> 3-Phospho-D-glyceroyl phosphate. Reaction R01061 (gap), as in step 6 of module M00001.
(5) 3-Phospho-D-glyceroyl phosphate <=> 3-Phospho-D-glycerate. Reaction R01512 (PVK74_11755), as in step 7 of module M00001.

## Serine biosynthesis, glycerate-3P => serine (module M00020, partly present)
(1) 3-Phospho-D-glycerate => 3-Phosphonooxypyruvate. 3-Phospho-D-glycerate + NAD+ <=> 3-Phosphonooxypyruvate + NADH + H+ (R01513, EC 1.1.1.95). Catalysed by D-3-phosphoglycerate dehydrogenase / 2-oxoglutarate reductase: PVK74_00790, serA (PVK74_27710).
(2) 3-Phosphonooxypyruvate => O-Phospho-L-serine. O-Phospho-L-serine + 2-Oxoglutarate <=> 3-Phosphonooxypyruvate + L-Glutamate (R04173, EC 2.6.1.52). Catalysed by phosphoserine aminotransferase: serC (PVK74_23655).
(3) O-Phospho-L-serine => L-Serine. Reaction R00582. No gene is listed for this step.

## Further reactions
Acetyl-CoA => Malonyl-CoA. ATP + Acetyl-CoA + HCO3- <=> ADP + Orthophosphate + Malonyl-CoA (R00742, EC 6.4.1.2). Catalysed by acetyl-CoA carboxylase, biotin carboxylase subunit: PVK74_07715, PVK74_21385; acetyl-CoA carboxylase biotin carboxyl carrier protein: accB (PVK74_07720), PVK74_16490; acetyl-CoA/propionyl-CoA/long-chain acyl-CoA carboxylase, biotin carboxylase, biotin carboxyl carrier protein: PVK74_25410.
Propanoyl-CoA => (S)-Methylmalonyl-CoA. ATP + Propanoyl-CoA + HCO3- <=> ADP + Orthophosphate + (S)-Methylmalonyl-CoA (R01859, EC 6.4.1.3). Catalysed by acetyl-CoA/propionyl-CoA/long-chain acyl-CoA carboxylase, biotin carboxylase, biotin carboxyl carrier protein: PVK74_25410; propionyl-CoA/long-chain acyl-CoA carboxylase carboxyl transferase subunit: PVK74_25505.
(S)-Methylmalonyl-CoA => (R)-Methylmalonyl-CoA. (R)-Methylmalonyl-CoA <=> (S)-Methylmalonyl-CoA (R02765, EC 5.1.99.1). Catalysed by methylmalonyl-CoA/ethylmalonyl-CoA epimerase: mce (PVK74_09670), mce (PVK74_15770).
(R)-Methylmalonyl-CoA <=> Succinyl-CoA (R00833, EC 5.4.99.2). Catalysed by methylmalonyl-CoA mutase, N-terminal domain: PVK74_25305.
Acetoacetyl-CoA <=> Acetyl-CoA. 2 Acetyl-CoA <=> CoA + Acetoacetyl-CoA (R00238, EC 2.3.1.16, 2.3.1.9). Catalysed by acetyl-CoA C-acetyltransferase: PVK74_03195, PVK74_03205, PVK74_15765, PVK74_22050, PVK74_25835.
(2S)-Ethylmalonyl-CoA <=> (2R)-Ethylmalonyl-CoA (R09979, EC 5.1.99.1). Catalysed by methylmalonyl-CoA/ethylmalonyl-CoA epimerase: mce.
(2R)-Ethylmalonyl-CoA <=> (2S)-Methylsuccinyl-CoA (R09292, EC 5.4.99.63). Catalysed by ethylmalonyl-CoA mutase: PVK74_15850.
Hydrogen peroxide => Oxygen. 2 Hydrogen peroxide <=> Oxygen + 2 H2O (R00009, EC 1.11.1.6). Catalysed by catalase: PVK74_01105.
Glycine => L-Serine. 5,10-Methylenetetrahydrofolate + Glycine + H2O <=> Tetrahydrofolate + L-Serine (R00945, EC 2.1.2.1). Catalysed by glycine hydroxymethyltransferase: PVK74_07570, PVK74_15975, PVK74_30730.
(S)-Malate <=> Pyruvate. (S)-Malate + NAD+ <=> Pyruvate + CO2 + NADH + H+ (R00214, EC 1.1.1.38). Catalysed by malate dehydrogenase (oxaloacetate-decarboxylating): PVK74_16395, PVK74_28975.
5,10-Methylenetetrahydromethanopterin => 5-Methyl-5,6,7,8-tetrahydromethanopterin. 5,10-Methylenetetrahydromethanopterin + Reduced coenzyme F420 <=> 5-Methyl-5,6,7,8-tetrahydromethanopterin + Coenzyme F420 (R04464, EC 1.5.98.2). Catalysed by 5,10-methylenetetrahydromethanopterin reductase: PVK74_00630.
Acetate => Acetyl-CoA. ATP + Acetate + CoA <=> AMP + Diphosphate + Acetyl-CoA (R00235, EC 6.2.1.1). Catalysed by acetyl-CoA synthetase: acs (PVK74_23205).
10-Formyltetrahydrofolate => 5,10-Methenyltetrahydrofolate. 5,10-Methenyltetrahydrofolate + H2O <=> 10-Formyltetrahydrofolate + H+ (R01655, EC 3.5.4.9). Catalysed by methylenetetrahydrofolate dehydrogenase (NADP+) / methenyltetrahydrofolate cyclohydrolase: PVK74_06280, PVK74_17095.
5,10-Methenyltetrahydrofolate => 5,10-Methylenetetrahydrofolate. 5,10-Methylenetetrahydrofolate + NADP+ <=> 5,10-Methenyltetrahydrofolate + NADPH (R01220, EC 1.5.1.5). Catalysed by methylenetetrahydrofolate dehydrogenase (NADP+) / methenyltetrahydrofolate cyclohydrolase: PVK74_06280, PVK74_17095.
5,10-Methylenetetrahydrofolate => 5-Methyltetrahydrofolate. 5-Methyltetrahydrofolate + NAD+ <=> 5,10-Methylenetetrahydrofolate + NADH + H+ (R07168, EC 1.5.1.54). Catalysed by methylenetetrahydrofolate reductase (NADH): metF (PVK74_12635).
Propanoyl-CoA => Propenoyl-CoA. Propanoyl-CoA + Oxygen <=> Propenoyl-CoA + Hydrogen peroxide (R12356, EC 1.3.3.6). Catalysed by acyl-CoA oxidase: PVK74_09390.
3-Oxopropanoate => Acetyl-CoA. 3-Oxopropanoate + CoA + NAD+ <=> Acetyl-CoA + CO2 + NADH + H+ (R00705, EC 1.2.1.18, 1.2.1.27). Catalysed by malonate-semialdehyde dehydrogenase (acetylating) / methylmalonate-semialdehyde dehydrogenase: PVK74_15640.
3-Oxopropanoate => Acetyl-CoA. 3-Oxopropanoate + CoA + NADP+ <=> Acetyl-CoA + CO2 + NADPH + H+ (R00706, EC 1.2.1.18). Catalysed by malonate-semialdehyde dehydrogenase (acetylating) / methylmalonate-semialdehyde dehydrogenase: PVK74_15640.
O-Acetyl-L-serine + Hydrogen sulfide => L-Cysteine. O-Acetyl-L-serine + Hydrogen sulfide <=> L-Cysteine + Acetate (R00897, EC 2.5.1.47). Catalysed by cysteine synthase: PVK74_22820.
D-Ribose 5-phosphate <=> 5-Phospho-alpha-D-ribose 1-diphosphate. ATP + D-Ribose 5-phosphate <=> AMP + 5-Phospho-alpha-D-ribose 1-diphosphate (R01049, EC 2.7.6.1). Catalysed by ribose-phosphate pyrophosphokinase: PVK74_16580, PVK74_25015.
(Z)-But-2-ene-1,2,3-tricarboxylate <=> (2S,3R)-3-Hydroxybutane-1,2,3-tricarboxylate. (2S,3R)-3-Hydroxybutane-1,2,3-tricarboxylate <=> (Z)-But-2-ene-1,2,3-tricarboxylate + H2O (R04425, EC 4.2.1.99). Catalysed by aconitate hydratase A / 2-methylisocitrate dehydratase: PVK74_11440.
Pyruvate => Acetyl-CoA. Pyruvate + CoA + NAD+ <=> Acetyl-CoA + CO2 + NADH + H+ (R00209, EC 1.2.1.104). Catalysed by pyruvate dehydrogenase E1 component: aceE (PVK74_13690), PVK74_27595; dihydrolipoyl dehydrogenase: lpdA; pyruvate dehydrogenase E2 component (dihydrolipoyllysine-residue acetyltransferase): sucB (PVK74_13135).
Butanoyl-CoA => Crotonoyl-CoA. Butanoyl-CoA + FAD <=> FADH2 + Crotonoyl-CoA (R01175, EC 1.3.3.6). Catalysed by acyl-CoA oxidase: PVK74_09390.
Crotonoyl-CoA => Butanoyl-CoA. Butanoyl-CoA + NADP+ <=> Crotonoyl-CoA + NADPH + H+ (R09738, EC 1.3.1.86). Catalysed by crotonyl-CoA reductase: ccrA (PVK74_15775).
(S)-3-Hydroxybutanoyl-CoA <=> Acetoacetyl-CoA. (S)-3-Hydroxybutanoyl-CoA + NADP+ <=> Acetoacetyl-CoA + NADPH + H+ (R01976, EC 1.1.1.157). Catalysed by 3-hydroxybutyryl-CoA dehydrogenase: PVK74_15815, PVK74_15890, PVK74_22165.
2-Oxoglutarate => Succinyl-CoA. 2-Oxoglutarate + CoA + NAD+ <=> Succinyl-CoA + CO2 + NADH + H+ (R08549, EC 1.2.1.105). Catalysed by dihydrolipoyl dehydrogenase: lpdA; multifunctional 2-oxoglutarate metabolism enzyme: PVK74_16340.
alpha-D-Glucose 6-phosphate <=> beta-D-Fructose 6-phosphate (R02740, EC 5.3.1.9). Catalysed by glucose-6-phosphate isomerase: pgi, PVK74_11720.
L-Serine => Ammonia + Pyruvate. L-Serine <=> Pyruvate + Ammonia (R00220, EC 4.3.1.17, 4.3.1.19). Catalysed by L-serine dehydratase: PVK74_23705; threonine dehydratase: PVK74_13360, PVK74_22690, ilvA (PVK74_25920).
Formate => CO2. Formate + NAD+ <=> H+ + CO2 + NADH (R00519, EC 1.17.1.9). Catalysed by formate dehydrogenase major subunit: fdh (PVK74_06470); formate dehydrogenase iron-sulfur subunit: PVK74_06465.
D-Gluconic acid => 6-Phospho-D-gluconate. ATP + D-Gluconic acid <=> ADP + 6-Phospho-D-gluconate (R01737, EC 2.7.1.12). Catalysed by gluconokinase: PVK74_10900, PVK74_26590.
Formaldehyde => Formate. Formaldehyde + NAD+ + H2O <=> Formate + NADH + H+ (R00604, EC 1.2.1.46). Catalysed by glutathione-independent formaldehyde dehydrogenase: PVK74_23495.
Formaldehyde => Formate. S-(Hydroxymethyl)glutathione + NAD+ <=> S-Formylglutathione + NADH + H+ (R06983, EC 1.1.1.284). Catalysed by S-(hydroxymethyl)glutathione dehydrogenase / alcohol dehydrogenase: PVK74_02190.
Formamide => Formate + Ammonia. Formamide + H2O <=> Formate + Ammonia (R00524, EC 3.5.1.49). Catalysed by formamidase: PVK74_00200.
D-Glucono-1,5-lactone => D-Gluconic acid. D-Glucono-1,5-lactone + H2O <=> D-Gluconic acid (R01519, EC 3.1.1.17). Catalysed by gluconolactonase: PVK74_30995.

## Other genes on the map
PVK74_18015: glucose 1-dehydrogenase [K22969; EC 1.1.1.47]

## Modules complete in this genome
Citrate cycle, first carbon oxidation, oxaloacetate => 2-oxoglutarate (M00010)
Citrate cycle, second carbon oxidation, 2-oxoglutarate => oxaloacetate (M00011)
Glycolysis, core module involving three-carbon compounds (M00002)
Pentose phosphate pathway (Pentose phosphate cycle) (M00004)
PRPP biosynthesis, ribose-5P => PRPP (M00005)
Pentose phosphate pathway, oxidative phase, glucose-6P => ribulose-5P (M00006)
Glycolysis (Embden-Meyerhof pathway), glucose => pyruvate (M00001)
Pentose phosphate pathway, non-oxidative phase, fructose-6P => ribose-5P (M00007)
Citrate cycle (TCA cycle, Krebs cycle) (M00009)
Glycine cleavage system (M00621)
Phosphate acetyltransferase-acetate kinase pathway, acetyl-CoA => acetate (M00579)
CAM (Crassulacean acid metabolism), dark (M00168)
Pyruvate oxidation, pyruvate => acetyl-CoA (M00307)
